AGORA2 Escherichia coli P0302308 10: Biotin metabolism
Organism: Escherichia coli P0302308 10
17 reactions and 9 genes.

1. 8-amino-7-oxononanoate synthase (AOXSr), EC 2.3.1.47
   L-alanine + H+ + Pimeloyl-CoA ⇌ 8-Amino-7-oxononanoate + CO2 + CoA  (cytosol)

2. adenosylmethionine-8-amino-7-oxononanoate transaminase (AMAOTr), EC 2.6.1.62
   8-Amino-7-oxononanoate + S-Adenosyl-L-methionine ⇌ S-Adenosyl-4-methylthio-2-oxobutanoate + 7,8-Diaminononanoate  (cytosol)
   Genes: 1116158.3.856.peg

3. dethiobiotin synthase (DBTS), EC 6.3.3.3
   ATP + CO2 + 7,8-Diaminononanoate → ADP + Dethiobiotin + 3 H+ + phosphate  (cytosol)
   Genes: 1116158.3.1730.peg or 1116158.3.860.peg

4. Biotin synthase (BTS4), EC 2.8.1.6
   S-Adenosyl-L-methionine + Dethiobiotin + Sulfur → Biotin + 5-Deoxyadenosine + H+ + L-methionine  (cytosol)
   Genes: 1116158.3.857.peg

5. Biotin sulfoxide reductase (BSORx), EC 1.-.-.-
   d-biotin d-sulfoxide + H+ + NADH → Biotin + H2O + NAD+  (cytosol)
   Genes: ECP030230810_RS06070

6. Biotin sulfoxide reductase (BSORy), EC 1.-.-.-
   d-biotin d-sulfoxide + H+ + NADPH → Biotin + H2O + NADP+  (cytosol)
   Genes: ECP030230810_RS06070

7. biotin-carboxyl-carrier-protein:carbon-dioxide ligase (ADP-forming) (BTNCLi)
   Holocarboxylase (biotin covalent bound to Lys residue of apoC) + ATP + Bicarbonate → ADP + Carboxybiotin-carboxyl-carrier protein + H+ + phosphate  (cytosol)
   Genes: ECP030230810_RS07620 and ECP030230810_RS07615 and ECP030230810_RS07495 and unknown gene

8. Malonyl-CoA methyltransferase BioC (MALCOAMT), EC 2.1.1.197
   S-Adenosyl-L-methionine + Malonyl-CoA → S-Adenosyl-L-homocysteine + Malonyl-CoA methyl ester  (cytosol)

9. Malonyl-CoA condensation catalyzed by FabH (MALCOACD)
   H+ + Malonyl-[acyl-carrier protein] + Malonyl-CoA methyl ester → 3-ketoglutaryl-ACP methyl ester + CO2 + CoA  (cytosol)

10. 3-ketoacyl-ACP-reductase (FabG) (3OAACPR1)
   3-ketoglutaryl-ACP methyl ester + H+ + NADPH → 3-hydroxyglutaryl-ACP methyl ester + NADP+  (cytosol)

11. 3-hydroxyacyl-ACP-dehydratase (FabZ) (3HACPR1)
   3-hydroxyglutaryl-ACP methyl ester → Enoylglutaryl-ACP methyl ester + H2O  (cytosol)

12. Enoyl-ACP-reductase (FabI) (EACPR1)
   Enoylglutaryl-ACP methyl ester + H+ + NADPH → Glutaryl-ACP methyl ester + NADP+  (cytosol)

13. Glutaryl-ACP condensation catalyzed by FabB or FabF (GACPCD)
   Glutaryl-ACP methyl ester + H+ + Malonyl-[acyl-carrier protein] → 3-ketopimeloyl-ACP methyl ester + acyl carrier protein + CO2  (cytosol)

14. 3-ketoacyl-ACP-reductase (FabG) (3OAACPR2)
   3-ketopimeloyl-ACP methyl ester + H+ + NADPH → 3-hydroxypimeloyl-ACP methyl ester + NADP+  (cytosol)

15. 3-hydroxyacyl-ACP-dehydratase (FabZ) (3HACPR2)
   3-hydroxypimeloyl-ACP methyl ester → Enoylpimeloyl-ACP methyl ester + H2O  (cytosol)

16. Enoyl-ACP-reductase (FabI) (EACPR2)
   Enoylpimeloyl-ACP methyl ester + H+ + NADPH → NADP+ + Pimeloyl-ACP methyl ester  (cytosol)

17. Cleavage of ester from pimeloyl-ACP methyl ester (BioH) (PMACPME), EC 3.1.1.85
   H2O + Pimeloyl-ACP methyl ester → H+ + methanol + Pimeloyl-ACP  (cytosol)
   Genes: 1116158.3.3713_4.peg